# Cardiolipin Biosynthesis CL(18:1(11Z)/22:5(7Z,10Z,13Z,16Z,19Z)/22:5(4Z,7Z,10Z,13Z,16Z)/22:6(4Z,7Z,10Z,13Z,16Z,19Z)) (SMP0094306, PW095327)

Organism: Rattus norvegicus
Category: Metabolic

## Summary
Cardiolipin (CL) is an important component of the inner mitochondrial membrane where it constitutes about 20% of the total lipid composition. It is essential for the optimal function of numerous enzymes that are involved in mitochondrial energy metabolism (Wikipedia). Cardiolipin biosynthesis occurs mainly in the mitochondria, but there also exists an alternative synthesis route for CDP-diacylglycerol that takes place in the endoplasmic reticulum. This second route may supplement this pathway. All membrane-localized enzymes are coloured dark green in the image. First, dihydroxyacetone phosphate (or glycerone phosphate) from glycolysis is used by the cytosolic enzyme glycerol-3-phosphate dehydrogenase [NAD(+)] to synthesize sn-glycerol 3-phosphate. Second, the mitochondrial outer membrane enzyme glycerol-3-phosphate acyltransferase esterifies an acyl-group to the sn-1 position of sn-glycerol 3-phosphate to form 1-acyl-sn-glycerol 3-phosphate (lysophosphatidic acid or LPA). Third, the enzyme 1-acyl-sn-glycerol-3-phosphate acyltransferase converts LPA into phosphatidic acid (PA or 1,2-diacyl-sn-glycerol 3-phosphate) by esterifying an acyl-group to the sn-2 position of the glycerol backbone. PA is then transferred to the inner mitochondrial membrane to continue cardiolipin synthesis. Fourth, magnesium-dependent phosphatidate cytidylyltransferase catalyzes the conversion of PA into CDP-diacylglycerol. Fifth, CDP-diacylglycerol--glycerol-3-phosphate 3-phosphatidyltransferase synthesizes phosphatidylglycerophosphate (PGP). Sixth, phosphatidylglycerophosphatase and protein-tyrosine phosphatase dephosphorylates PGP to form phosphatidylglycerol (PG). Last, cardiolipin synthase catalyzes the synthesis of cardiolipin by transferring a phosphatidyl group from a second CDP-diacylglycerol to PG. It requires a divalent metal cation cofactor.

## Proteins
Phosphatidate cytidylyltransferase (Cds2, G3V8W2); Phosphatidylglycerophosphatase and protein-tyrosine phosphatase 1 (Ptpmt1, G3V7B6); CDP-diacylglycerol--glycerol-3-phosphate 3-phosphatidyltransferase (Pgs1, D4A5W8); Cardiolipin synthase (CMP-forming) (Crls1, Q5U2V5); Glycerol-3-phosphate dehydrogenase [NAD(+)] (Gpd1l, D3ZAP9); Glycerol-3-phosphate acyltransferase 2, mitochondrial (Gpat2, D3ZI76); 1-acylglycerol-3-phosphate O-acyltransferase 1

## Metabolites
CDP-DG(18:1(11Z)/22:5(7Z,10Z,13Z,16Z,19Z)); CDP-DG(22:5(4Z,7Z,10Z,13Z,16Z)/22:6(4Z,7Z,10Z,13Z,16Z,19Z)); CL(18:1(11Z)/22:5(7Z,10Z,13Z,16Z,19Z)/22:5(4Z,7Z,10Z,13Z,16Z)/22:6(4Z,7Z,10Z,13Z,16Z,19Z)); Clupanodonoyl-CoA; Coenzyme A; Cytidine monophosphate; Cytidine triphosphate; Dihydroxyacetone phosphate; Glycerol 3-phosphate; Hydrogen Ion; LPA(18:1(11Z)/0:0); NAD; NADH; PA(18:1(11Z)/22:5(7Z,10Z,13Z,16Z,19Z)); PG(18:1(11Z)/22:5(7Z,10Z,13Z,16Z,19Z)); PGP(18:1(11Z)/22:5(7Z,10Z,13Z,16Z,19Z)); Phosphate; Pyrophosphate; Water; cis-Vaccenoyl-CoA

## Reactions and transport
1. NADH + Dihydroxyacetone phosphate + Hydrogen Ion => NAD + Glycerol 3-phosphate; enzyme: Glycerol-3-phosphate dehydrogenase [NAD(+)], cytoplasmic (Gpd1l)
2. Glycerol 3-phosphate + cis-Vaccenoyl-CoA => Coenzyme A + LPA(18:1(11Z)/0:0); enzyme: Glycerol-3-phosphate acyltransferase 2, mitochondrial (Gpat2)
3. Clupanodonoyl-CoA + LPA(18:1(11Z)/0:0) => Coenzyme A + PA(18:1(11Z)/22:5(7Z,10Z,13Z,16Z,19Z)); enzyme: 1-acylglycerol-3-phosphate O-acyltransferase 1
4. Transport: PA(18:1(11Z)/22:5(7Z,10Z,13Z,16Z,19Z)) [Mitochondrial Outer Membrane] => PA(18:1(11Z)/22:5(7Z,10Z,13Z,16Z,19Z)) [Mitochondrial Inner Membrane]
5. Cytidine triphosphate + PA(18:1(11Z)/22:5(7Z,10Z,13Z,16Z,19Z)) => CDP-DG(18:1(11Z)/22:5(7Z,10Z,13Z,16Z,19Z)) + Pyrophosphate; enzyme: Phosphatidate cytidylyltransferase (Cds2); EC 2.7.7.41
6. CDP-DG(18:1(11Z)/22:5(7Z,10Z,13Z,16Z,19Z)) + Glycerol 3-phosphate => Cytidine monophosphate + PGP(18:1(11Z)/22:5(7Z,10Z,13Z,16Z,19Z)); enzyme: CDP-diacylglycerol--glycerol-3-phosphate 3-phosphatidyltransferase (Pgs1); EC 2.7.8.5
7. Water + PGP(18:1(11Z)/22:5(7Z,10Z,13Z,16Z,19Z)) => Phosphate + PG(18:1(11Z)/22:5(7Z,10Z,13Z,16Z,19Z)); enzyme: Phosphatidylglycerophosphatase and protein-tyrosine phosphatase 1 (Ptpmt1)
8. CDP-DG(22:5(4Z,7Z,10Z,13Z,16Z)/22:6(4Z,7Z,10Z,13Z,16Z,19Z)) + PG(18:1(11Z)/22:5(7Z,10Z,13Z,16Z,19Z)) => Cytidine monophosphate + CL(18:1(11Z)/22:5(7Z,10Z,13Z,16Z,19Z)/22:5(4Z,7Z,10Z,13Z,16Z)/22:6(4Z,7Z,10Z,13Z,16Z,19Z)); enzyme: Cardiolipin synthase (CMP-forming) (Crls1)

## Linked pathways
Glycolysis via Dihydroxyacetone phosphate